A KEGG organism pathway
Organism: Endosymbiont of Bathymodiolus septemdierum (Prokaryotes > Bacteria > other Gammaproteobacteria > unclassified Gammaproteobacteria)
The steps and any description are KEGG's general ones. This genome's genes are matched to them by orthology.

## Genes
sbcB (BSEPE_0188): exodeoxyribonuclease I [K01141; EC 3.1.11.1]
ligA (BSEPE_0403): DNA ligase (NAD+) [K01972; EC 6.5.1.2]
dnaE (BSEPE_0446): DNA polymerase III subunit alpha [K02337; EC 2.7.7.7]
dnaN (BSEPE_0002): DNA polymerase III subunit beta [K02338; EC 2.7.7.7]
holA (BSEPE_1318): DNA polymerase III subunit delta [K02340; EC 2.7.7.7]
holB (BSEPE_0340): DNA polymerase III subunit delta' [K02341; EC 2.7.7.7]
dnaQ (BSEPE_0981): DNA polymerase III subunit epsilon [K02342; EC 2.7.7.7]
ssb (BSEPE_0942): single-strand DNA-binding protein [K03111]
xseA (BSEPE_1105): exodeoxyribonuclease VII large subunit [K03601; EC 3.1.11.6]
xseB (BSEPE_0731): exodeoxyribonuclease VII small subunit [K03602; EC 3.1.11.6]
uvrD (BSEPE_0587): DNA helicase II / ATP-dependent DNA helicase PcrA [K03657; EC 5.6.2.4]
recJ (BSEPE_0518): single-stranded-DNA-specific exonuclease [K07462; EC 3.1.-.-]

The pathway described above: Mismatch repair - Endosymbiont of Bathymodiolus septemdierum
KEGG pathway ebh03430
Class: Genetic Information Processing > Replication and repair

DNA mismatch repair (MMR) is a highly conserved biological pathway that plays a key role in maintaining genomic stability. MMR corrects DNA mismatches generated during DNA replication, thereby preventing mutations from becoming permanent in dividing cells. MMR also suppresses homologous recombination and was recently shown to play a role in DNA damage signaling. Defects in MMR are associated with genome-wide instability, predisposition to certain types of cancer including HNPCC, resistance to certain chemotherapeutic agents, and abnormalities in meiosis and sterility in mammalian systems. The Escherichia coli MMR pathway has been extensively studied and is well characterized. In E. coli, the mismatch-activated MutS-MutL-ATP complex licenses MutH to incise the nearest unmethylated GATC sequence. UvrD and an exonuclease generate a gap. This gap is filled by pol III and DNA ligase. The GATC sites are then methylated by Dam. Several human MMR proteins have been identified based on their homology to E. coli MMR proteins. These include human homologs of MutS and MutL. Although E. coli MutS and MutL proteins are homodimers, human MutS and MutL homologs are heterodimers. The role of hemimethylated dGATC sites as a signal for strand discrimination is not conserved from E. coli to human. Human MMR is presumed to be nick-directed in vivo, and is thought to discriminate daughter and template strands using a strand-specific nick.
